bin50_IDBA_re-assembly_contigs.fa_assembly.RAST.mdl (vicru93/Community-scale-metabolic-modelling-in-AD): Riboflavin metabolism
Organism: an organism or community that the file does not name
9 reactions and 7 genes.
The model file names no subsystems; reactions are grouped by the subsystem or pathway that their identifiers have in BiGG, VMH, KEGG or MetaCyc, so a group may be only a fragment of its pathway.

- D-Ribulose5-phosphate => Formate + H+ + 3-4-dihydroxy-2-butanone4-phosphate in the cytosol. D-ribulose 5-phosphate formate-lyase (L-3,4-dihydroxybutan-2-one 4-phosphate-forming) (EC 4.1.99.12), encoded by bin50_IDBA_re-assembly_contigs.fa_assembly.RAST.CDS.278 and bin50_IDBA_re-assembly_contigs.fa_assembly.RAST.CDS.1877. Rhea 18460, 18458; KEGG R07281; MetaNetX MNXR97178.
- 4--1-D-Ribitylamino-5-aminouracil + 3-4-dihydroxy-2-butanone4-phosphate => 2 H2O + Phosphate + H+ + 6-7-Dimethyl-8--1-D-ribityllumazine in the cytosol. 5-amino-6-(D-ribitylamino)uracil butanedionetransferase (EC 2.5.1.78), encoded by bin50_IDBA_re-assembly_contigs.fa_assembly.RAST.CDS.277_mRNA and bin50_IDBA_re-assembly_contigs.fa_assembly.RAST.CDS.277. Rhea 26155; KEGG R04457; MetaNetX MNXR97501.
- H+ + 2 6-7-Dimethyl-8--1-D-ribityllumazine => Riboflavin + 4--1-D-Ribitylamino-5-aminouracil in the cytosol. 6,7-Dimethyl-8-(1-D-ribityl)lumazine:6,7-dimethyl-8-(1-D-ribityl)lumazine 2,3-butanediyltransferase (EC 2.5.1.9), encoded by bin50_IDBA_re-assembly_contigs.fa_assembly.RAST.CDS.279_mRNA and bin50_IDBA_re-assembly_contigs.fa_assembly.RAST.CDS.279. Rhea 20775, 20773; KEGG R00066; MetaNetX MNXR103430.
- ATP + Riboflavin => FMN + ADP + H+ in the cytosol. ATP:riboflavin 5'-phosphotransferase (EC 2.7.1.26), no gene assigned. Rhea 14358, 14360; KEGG R00549; MetaNetX MNXR103429.
- ATP + FMN => PPi + FAD in the cytosol. ATP:FMN adenylyltransferase (EC 2.7.7.2), no gene assigned. Rhea 17238, 17240; KEGG R00161; MetaNetX MNXR95501.
- 3 H2O + GTP => PPi + Formate + 3 H+ + 2,5-Diamino-6-(5'-phosphoribosylamino)-4-pyrimidineone in the cytosol. GTP 7,8-8,9-dihydrolase (diphosphate-forming) (EC 3.5.4.25), encoded by bin50_IDBA_re-assembly_contigs.fa_assembly.RAST.CDS.278 and bin50_IDBA_re-assembly_contigs.fa_assembly.RAST.CDS.1877. Rhea 23705, 24899; KEGG R00425; MetaNetX MNXR141834, MNXR100455.
- H2O + H+ + 2,5-Diamino-6-(5'-phosphoribosylamino)-4-pyrimidineone => NH3 + 5-Amino-6--5-phosphoribosylaminouracil in the cytosol. 2,5-Diamino-6-hydroxy-4-(5-phosphoribosylamino)-pyrimidine 2-aminohydrolase (EC 3.5.4.26), encoded by bin50_IDBA_re-assembly_contigs.fa_assembly.RAST.CDS.280. Rhea 21871, 21869; KEGG R03459; MetaNetX MNXR97435, MNXR141996.
- NADP + 5-Amino-6--5-phosphoribitylaminouracil <=> NADPH + H+ + 5-Amino-6--5-phosphoribosylaminouracil in the cytosol. 5-amino-6-(5-phosphoribitylamino)uracil:NADP+ 1'-oxidoreductase (EC 1.1.1.193), encoded by bin50_IDBA_re-assembly_contigs.fa_assembly.RAST.CDS.280. Rhea 17847, 17848; KEGG R03458; MetaNetX MNXR95898.
- H2O + H+ + 2,5-diamino-6-ribitylamino-4(3H)-pyrimidinone 5'-phosphate => NH3 + 5-Amino-6--5-phosphoribitylaminouracil in the cytosol. 2,5-diamino-6-ribitylamino-4(3H)-pyrimidinone 5'-phosphate deaminase (EC 3.5.4.-), encoded by bin50_IDBA_re-assembly_contigs.fa_assembly.RAST.CDS.280. KEGG R09377; MetaNetX MNXR142381, MNXR112805.